One subsystem of Gut microbiome atlas model msp_0648, a genome-scale metabolic model of Holdemanella biformis (metagenomic species pangenome msp_0648): 15 reactions.
The model file names no subsystems; reactions are grouped by the subsystem or pathway that their identifiers have in BiGG, VMH, KEGG or MetaCyc, so a group may be only a fragment of its pathway.

1. L-Serine hydro-lyase (adding indoleglycerol-phosphate), EC 4.2.1.20
   L-Serine + indol → H2O + L-Tryptophan  (cytosol)

2. L-Arogenate hydro-lyase (decarboxylating), EC 4.2.1.51, 4.2.1.91
   H+ + Pretyrosine → H2O + CO2 + L-Phenylalanine  (cytosol)

3. L-Aspartate:2-oxoglutarate aminotransferase, EC 2.6.1.57, 2.6.1.78
   Oxaloacetate + Pretyrosine ⇌ L-Aspartate + Prephenate  (cytosol)

4. Prephenate hydro-lyase (decarboxylating), EC 4.2.1.51, 4.2.1.91
   H+ + Prephenate → H2O + CO2 + Phenylpyruvate  (cytosol)

5. Prephenate:NAD+ oxidoreductase(decarboxylating), EC 1.3.1.12, 1.3.1.43, 1.3.1.52
   NAD + Prephenate → NADH + CO2 + p-hydroxyphenylpyruvate  (cytosol)

6. Phosphoenolpyruvate:D-erythrose-4-phosphate, EC 2.5.1.54, 4.1.2.15
   H2O + Phosphoenolpyruvate + D-Erythrose4-phosphate → Phosphate + H+ + DAHP  (cytosol)

7. 2-Dehydro-3-deoxy-D-arabino-heptonate 7-phosphate phosphate-lyase, EC 4.2.3.4, 4.6.1.3
   DAHP → Phosphate + H+ + 5-Dehydroquinate  (cytosol)

8. 3-Dehydroquinate hydro-lyase, EC 4.2.1.10
   5-Dehydroquinate → H2O + 3-Dehydroshikimate  (cytosol)

9. (1S,2R)-1-C-(indol-3-yl)glycerol 3-phosphate, EC 4.1.2.8, 4.2.1.20
   Glyceraldehyde3-phosphate + indol → Indoleglycerol phosphate  (cytosol)

10. ATP:shikimate 3-phosphotransferase, EC 2.7.1.71
   ATP + Shikimate → ADP + 3-phosphoshikimate  (cytosol)

11. Phosphoenolpyruvate:3-phosphoshikimate, EC 2.5.1.19
   Phosphoenolpyruvate + 3-phosphoshikimate ⇌ Phosphate + H+ + 5-O--1-Carboxyvinyl-3-phosphoshikimate  (cytosol)

12. 5-O-(1-Carboxyvinyl)-3-phosphoshikimate phosphate-lyase, EC 4.2.3.5
   5-O--1-Carboxyvinyl-3-phosphoshikimate → Phosphate + H+ + Chorismate  (cytosol)

13. Chorismate pyruvate-lyase (amino-accepting), EC 4.1.3.27
   NH3 + Chorismate → H2O + Pyruvate + H+ + Anthranilate  (cytosol)

14. Chorismate pyruvate-lyase (amino-accepting), EC 4.1.3.27
   L-Glutamine + Chorismate → Pyruvate + L-Glutamate + H+ + Anthranilate  (cytosol)

15. Chorismate pyruvatemutase, EC 5.4.99.5
   Chorismate → Prephenate  (cytosol)

Subsystem: Phenylalanine, tyrosine and tryptophan biosynthesis